# Tyrosine metabolism - Trichoderma reesei QM6a
KEGG pathway tre00350
Organism: Trichoderma reesei QM6a (Eukaryotes > Fungi > Ascomycetes > Sordariomycetes)
The steps and any description are KEGG's general ones. This genome's genes are matched to them by orthology.
Class: Metabolism > Amino acid metabolism

Tyrosine degradation, tyrosine => homogentisate (module M00044, complete in this genome):
1. L-Tyrosine <=> 3-(4-Hydroxyphenyl)pyruvate. L-Tyrosine + 2-Oxoglutarate <=> 3-(4-Hydroxyphenyl)pyruvate + L-Glutamate (R00734, EC 2.6.1.1, 2.6.1.5, 2.6.1.57, 2.6.1.9). Catalysed by histidinol-phosphate aminotransferase: TRIREDRAFT_74913; aromatic amino acid aminotransferase I / 2-aminoadipate transaminase: TRIREDRAFT_105978, TRIREDRAFT_57322; aspartate aminotransferase, cytoplasmic: TRIREDRAFT_74725; aspartate aminotransferase, mitochondrial: TRIREDRAFT_5233.
2. 3-(4-Hydroxyphenyl)pyruvate => Homogentisate. 3-(4-Hydroxyphenyl)pyruvate + Oxygen <=> Homogentisate + CO2 (R02521, EC 1.13.11.27). Catalysed by 4-hydroxyphenylpyruvate dioxygenase: tr42600 (TRIREDRAFT_121856).
3. Homogentisate => 4-Maleylacetoacetate. Homogentisate + Oxygen <=> 4-Maleylacetoacetate (R02519, EC 1.13.11.5). Catalysed by homogentisate 1,2-dioxygenase: TRIREDRAFT_77739.
4. 4-Maleylacetoacetate <=> 4-Fumarylacetoacetate (R03181, EC 5.2.1.2). Catalysed by maleylacetoacetate isomerase: TRIREDRAFT_79737.
5. 4-Fumarylacetoacetate => Acetoacetate + Fumarate. Acetoacetate + Fumarate <=> 4-Fumarylacetoacetate + H2O (R01364, EC 3.7.1.2). Catalysed by fumarylacetoacetase: TRIREDRAFT_77749.

Catecholamine biosynthesis, tyrosine => dopamine => noradrenaline => adrenaline (module M00042, partly present):
1. L-Tyrosine => 3,4-Dihydroxy-L-phenylalanine. L-Tyrosine + Oxygen <=> 3,4-Dihydroxy-L-phenylalanine + H2O (R00731, EC 1.14.18.1). Catalysed by tyrosinase: TRIREDRAFT_45445, TRIREDRAFT_50793.
2. 3,4-Dihydroxy-L-phenylalanine => Dopamine. 3,4-Dihydroxy-L-phenylalanine <=> Dopamine + CO2 (R02080, EC 4.1.1.28). Catalysed by aromatic-L-amino-acid/L-tryptophan decarboxylase: TRIREDRAFT_78552.
3. Dopamine => L-Noradrenaline. Reaction R02535. No gene is listed for this step.
4. L-Noradrenaline => L-Adrenaline. Reaction R02533. No gene is listed for this step.

Further reactions:
  5,6-Dihydroxyindole => Indole-5,6-quinone. 2 5,6-Dihydroxyindole + Oxygen <=> 2 Indole-5,6-quinone + 2 H2O (R04884, EC 1.14.18.1). Catalysed by tyrosinase: TRIREDRAFT_45445, TRIREDRAFT_50793.
  L-Tyrosine => Tyramine. L-Tyrosine <=> Tyramine + CO2 (R00736, EC 4.1.1.28). Catalysed by aromatic-L-amino-acid/L-tryptophan decarboxylase: TRIREDRAFT_78552.
  Tyramine => 4-Hydroxyphenylacetaldehyde. Tyramine + H2O + Oxygen <=> 4-Hydroxyphenylacetaldehyde + Ammonia + Hydrogen peroxide (R02382, EC 1.4.3.21). Catalysed by primary-amine oxidase: TRIREDRAFT_121156, TRIREDRAFT_122963.
  3-Fumarylpyruvate => Pyruvate + Fumarate. 3-Fumarylpyruvate + H2O <=> Fumarate + Pyruvate (R01085, EC 3.7.1.5). Catalysed by acylpyruvate hydrolase: TRIREDRAFT_6096.
  L-Tyrosine => Dopaquinone. 3,4-Dihydroxy-L-phenylalanine + L-Tyrosine + Oxygen <=> Dopaquinone + 3,4-Dihydroxy-L-phenylalanine + H2O (R02078, EC 1.14.18.1). Catalysed by tyrosinase: TRIREDRAFT_45445, TRIREDRAFT_50793.
  2,4-Dihydroxyhept-2-enedioate => Succinate semialdehyde. Succinate semialdehyde + Pyruvate <=> 2,4-Dihydroxyhept-2-enedioate (R01647, EC 4.1.2.52). Catalysed by 4-hydroxy-2-oxoheptanedioate aldolase: TRIREDRAFT_108463.
  Succinate semialdehyde => Succinate. Succinate semialdehyde + NAD+ + H2O <=> Succinate + NADH + H+ (R00713, EC 1.2.1.16). Catalysed by succinate-semialdehyde dehydrogenase / glutarate-semialdehyde dehydrogenase: TRIREDRAFT_22741.
  Succinate semialdehyde => Succinate. Succinate semialdehyde + NADP+ + H2O <=> Succinate + NADPH + H+ (R00714, EC 1.2.1.16, 1.2.1.79). Catalysed by succinate-semialdehyde dehydrogenase / glutarate-semialdehyde dehydrogenase: TRIREDRAFT_22741.
  Dopamine => 3,4-Dihydroxyphenylacetaldehyde. Dopamine + H2O + Oxygen <=> 3,4-Dihydroxyphenylacetaldehyde + Ammonia + Hydrogen peroxide (R04300, EC 1.4.3.21). Catalysed by primary-amine oxidase: TRIREDRAFT_121156, TRIREDRAFT_122963.
  3,4-Dihydroxyphenylethyleneglycol <=> 3,4-Dihydroxymandelaldehyde. 3,4-Dihydroxyphenylethyleneglycol + NAD+ <=> 3,4-Dihydroxymandelaldehyde + NADH + H+ (R04880, EC 1.1.1.1). Catalysed by S-(hydroxymethyl)glutathione dehydrogenase / alcohol dehydrogenase: fld1 (TRIREDRAFT_22633); alcohol dehydrogenase, propanol-preferring: TRIREDRAFT_107852, TRIREDRAFT_66827, TRIREDRAFT_68590, TRIREDRAFT_80920.

Modules complete in this genome:
  Tyrosine degradation, tyrosine => homogentisate (M00044)
